139.96 (emmamglass/Bacterial_Pathogens_GENRE_Database): Selenocompound metabolism
Organism: Borreliella burgdorferi
5 reactions and 9 genes.
The model file names no subsystems; reactions are grouped by the subsystem or pathway that their identifiers have in BiGG, VMH, KEGG or MetaCyc, so a group may be only a fragment of its pathway.
Identifiers like bic:LMTR13_03575 are KEGG genes, often of other species, which seem to stand in for this genome's matching genes.

- Selenate + ATP ⇌ PPi + Adenylylselenate in the cytosol. ATP:selenate adenylyltransferase (EC 2.7.7.4), encoded by bic:LMTR13_03575 or rop:ROP_09870 or abq:ABAZ39_06030 or aar:Acear_2132 or colw:A3Q33_04175.
- Selenomethionine + H2O ⇌ Methaneselenol + NH3 + 2-Oxobutyrate in the cytosol. Selenomethionine methanethiol-lyase (deaminating) (EC 4.4.1.1, 4.4.1.11), encoded by cbi:CLJ_B0032.
- Methylselenic acid + 2 NADPH + 3 H+ ⇌ 2 H2O + 2 NADP + Methaneselenol in the cytosol. methaneselenol:NADP+ oxidoreductase (EC 1.8.1.9), encoded by goq:ACH46_10195 or bbu:BB_0515.
- ATP + 2 H+ + Selenomethionine + tRNA(Met) ⇌ Selenomethionyl-tRNA(Met) + PPi + AMP in the cytosol. Selenomethionine:tRNAMet ligase (AMP-forming) (EC 6.1.1.10), encoded by bbu:BB_0587.
- Selenite + 3 NADPH + 4 H+ ⇌ Selenide + 3 H2O + 3 NADP in the cytosol. Hydrogen selenide:NADP+ oxidoreductase (EC 1.8.1.-, 1.8.1.9), encoded by goq:ACH46_10195 or bbu:BB_0515.